374_genome (pavan-kumar-s/community_modelling): UDP-N-acetylmuramoyl-pentapeptide biosynthesis III (meso-diaminopimelate containing)
Organism: an organism or community that the file does not name
8 reactions and 7 genes.

reaction | equation | compartment | EC | gene rule | PMID
Phosphoenolpyruvate:UDP-N-acetyl-D-glucosamine 1-carboxyvinyl-transferase | Phosphoenolpyruvate + UDP-N-acetylglucosamine => Phosphate + UDP-N-acetylglucosamine enolpyruvate | cytosol | 2.5.1.7 | NODE_4_25848_24601 | -
UDP-N-acetylmuramate:NADP+ oxidoreductase | H+ + NADH + UDP-N-acetylglucosamine enolpyruvate => NAD + UDP-MurNAc | cytosol | 1.3.1.98, 1.1.1.158 | NODE_1_24296_23364 or NODE_2_247020_246166 | -
UDP-N-acetylmuramate:L-alanine ligase (ADP-forming) | ATP + L-Alanine + UDP-MurNAc => H+ + ADP + Phosphate + UDP-N-acetylmuramoyl-L-alanine | cytosol | 6.3.2.8 | NODE_2_248462_247098 | -
UDP-N-acetylmuramate:NADP+ oxidoreductase | H+ + NADPH + UDP-N-acetylglucosamine enolpyruvate => NADP + UDP-MurNAc | cytosol | 1.3.1.98, 1.1.1.158 | NODE_1_24296_23364 or NODE_2_247020_246166 | -
D-AlanineD-Alanine ligase (ADP-forming) | ATP + 2 D-Alanine => H+ + ADP + Phosphate + Ala-Ala | cytosol | 6.3.2.4 | NODE_4_189823_188894 | -
UDP-N-acetylmuramoyl-L-alanyl-D-glutamyl-L-lysine:alanyl-D-alanine ligase (ADP-forming) | ATP + Ala-Ala + UDP-N-acetylmuramoyl-L-alanyl-D-glutamyl-L-lysine => H+ + ADP + Phosphate + UDP-N-acetylmuramoyl-L-alanyl-D-glutamyl-L-lysyl-D-alanyl-D-alanine | cytosol | 6.3.2.10 | NODE_2_255091_253679 | -
UDP-N-acetylmuramoyl-L-alanyl-D-glutamyl-meso-2,6-diaminoheptanedioate:D-alanyl-D-alanine ligase(ADP-forming) | ATP + Ala-Ala + UDP-N-acetylmuramoyl-L-alanyl-D-gamma-glutamyl-meso-2-6-diaminopimelate => H+ + ADP + Phosphate + UDP-N-acetylmuramoyl-L-alanyl-D-glutamyl-6-carboxy-L-lysyl-D-alanyl- D-alanine | cytosol | 6.3.2.10 | NODE_2_255091_253679 | -
UDP-N-acetylmuramoyl-L-alanyl-D-glutamate:(L)-meso-2,6-diaminoheptanedioate gamma-ligase (ADP-forming) | ATP + UDP-N-acetylmuramoyl-L-alanyl-D-glutamate + meso-2,6-Diaminopimelate => H+ + ADP + Phosphate + UDP-N-acetylmuramoyl-L-alanyl-D-gamma-glutamyl-meso-2-6-diaminopimelate | cytosol | 6.3.2.13 | NODE_1_264208_265659 | -

Genes: NODE_4_25848_24601, NODE_4_189823_188894, NODE_1_264208_265659, NODE_1_24296_23364, NODE_2_247020_246166, NODE_2_248462_247098, NODE_2_255091_253679